One subsystem of Prevotella_SEED_model (itsamit/BovineGut), a genome-scale metabolic model of an organism or community that the file does not name: 18 reactions and 13 genes.
The model file names no subsystems; reactions are grouped by the subsystem or pathway that their identifiers have in BiGG, VMH, KEGG or MetaCyc, so a group may be only a fragment of its pathway.

- H2O + Phosphoenolpyruvate + D-Arabinose5-phosphate -> Phosphate + 3-Deoxy-D-manno-octulosonate8-phosphate in the cytosol_0. phosphoenolpyruvate D arabinose 5 phosphate C 1 carboxyvinyltransferase phosphate hydrolysing 2 carboxy 2 oxoethyl forming (EC 2.5.1.55, 4.1.2.16), encoded by fig|6666666.670881.peg.1715 or fig|6666666.670881.peg.452.
- H2O + 3-Deoxy-D-manno-octulosonate8-phosphate -> Phosphate + KDO in the cytosol_0. 3-Deoxy-D-manno-octulosonate-8-phosphate 8-phosphohydrolase (EC 3.1.3.45), encoded by fig|6666666.670881.peg.1274.
- CTP + KDO -> PPi + H+ + CMP-KDO in the cytosol_0. CTP:3-deoxy-D-manno-octulosonate cytidylyltransferase (EC 2.7.7.38), encoded by fig|6666666.670881.peg.1377 or fig|6666666.670881.peg.42.
- CMP-KDO + KDO-lipid IV(A) -> H+ + CMP + kdo2-lipid iva in the cytosol_0. CMP 3 deoxy D manno oct 2 ulosonate KDO lipid IVA 3 deoxy D manno oct 2 ulosonate transferase (EC 2.4.99.13), encoded by unknown gene.
- kdo2-lipid iva + Dodecanoyl-ACP -> Lauroyl-KDO2-lipid IV(A) + ACP in the cytosol_0. Endotoxin Synthesis (lauroyl transferase) (EC 2.3.1.-, 2.3.1.241), encoded by fig|6666666.670881.peg.3048.
- Lauroyl-KDO2-lipid IV(A) + Myristoyl-ACP -> ACP + kdo2-lipid a in the cytosol_0. Endotoxin Synthesis (myristoyl transferase) (EC 2.3.1.-), encoded by unknown gene.
- Lipid IV(A) + CMP-KDO -> CMP + KDO-lipid IV(A) + H+ in the cytosol_0. CMP 3 deoxy D manno oct 2 ulosonate lipid IVA 3 deoxy D manno oct 2 ulosonate transferase (EC 2.4.99.12), encoded by unknown gene.
- UDP-N-acetylglucosamine + H+ + HMA -> UDP-3-O-(beta-hydroxymyristoyl)-N-acetylglucosamine + ACP in the cytosol_0. 3 Hydroxytetradecanoly acyl carrier protein UDP N acetyl glucosamine 3 O 3 hydroxytetradecanoyltransferase (EC 2.3.1.129), encoded by fig|6666666.670881.peg.1945 or fig|6666666.670881.peg.728.
- H2O + UDP-3-O-(beta-hydroxymyristoyl)-N-acetylglucosamine <-> Acetate + UDP-3-O-(beta-hydroxymyristoyl)-D-glucosamine in the cytosol_0. UDP 3 O 3R 3 hydroxymyristoyl N acetylglucosamine amidohydrolase (EC 3.5.1.108), encoded by fig|6666666.670881.peg.729.
- UDP-3-O-(beta-hydroxymyristoyl)-D-glucosamine + HMA -> UDP-2,3-bis(3-hydroxytetradecanoyl)glucosamine + ACP in the cytosol_0. 3R 3 hydroxymyristoyl acyl carrier protein UDP 3 O 3R 3 hydroxymyristoyl alpha D glucosamine N acetyltransferase (EC 2.3.1.191), encoded by fig|6666666.670881.peg.730.
- UDP-2,3-bis(3-hydroxytetradecanoyl)glucosamine + Lipid X <-> UDP + Lipid A disaccharide in the cytosol_0. UDP 2 3 bis3 hydroxytetradecanoylglucosamine 2 3 bis 3 hydroxytetradecanoyl alpha D glucosaminyl 1 phosphate 2 3 bis3 hydroxytetradecanoyl glucosaminyltransferase (EC 2.4.1.182), encoded by fig|6666666.670881.peg.18.
- ATP + Lipid A disaccharide <-> ADP + H+ + Lipid IV(A) in the cytosol_0. ATP 2 3 2 3 tetrakis3 hydroxytetradecanoyl D glucosaminyl beta D 1 6 glucosaminyl alpha phosphate 4 O phosphotransferase (EC 2.7.1.130), encoded by fig|6666666.670881.peg.309.
- H2O + UDP-2,3-bis(3-hydroxytetradecanoyl)glucosamine -> 2 H+ + UMP + Lipid X in the cytosol_0. UDP 2 3 bis3R 3 hydroxymyristoyl alpha D glucosamine 2 3 bis3R 3 hydroxymyristoyl beta D glucosaminyl 1 phosphate phosphohydrolase (EC 3.6.1.54), encoded by fig|6666666.670881.peg.2363.
- Sedoheptulose7-phosphate -> D-Glycero-D-manno-heptose7-phosphate in the cytosol_0. D glycero beta D manno heptose 7 phosphate aldose ketose isomerase (EC 5.3.1.28), encoded by unknown gene.
- D-Glycero-D-manno-heptose7-phosphate + ATP -> D-Glycero-D-manno-heptose1-7-bisphosphate + H+ + ADP in the cytosol_0. ATP D glycero beta D manno heptose 7 phosphate 1 phosphotransferase (EC 2.7.1.167), encoded by unknown gene.
- D-Glycero-D-manno-heptose1-7-bisphosphate + H2O -> Phosphate + D-Glycero-D-manno-heptose1-phosphate in the cytosol_0. D glycero beta D manno heptose 1 7 bisphosphate 7 phosphohydrolase (EC 3.1.3.82), encoded by unknown gene.
- D-Glycero-D-manno-heptose1-phosphate + ATP -> PPi + ADP-D-glycero-D-manno-heptose in the cytosol_0. ATP D glycero beta D manno heptose 1 phosphate adenylyltransferase (EC 2.7.7.70), encoded by unknown gene.
- ADP-D-glycero-D-manno-heptose -> ADP-L-glycero-D-manno-heptose in the cytosol_0. ADP-D-glycero-D-manno-heptose 6-epimerase (EC 5.1.3.20), encoded by unknown gene.

Subsystem: Lipopolysaccharide biosynthesis